Escherichia coli W3110 SEED model (ModelSEED/ProjectNotebooks): dTDP-rhamnose synthesis
Organism: Escherichia coli str. K-12 substr. W3110
4 reactions and 7 genes.

reaction | equation | compartment | EC | gene rule | PMID
rxn01675: dTTP:alpha-D-glucose-1-phosphate thymidylyltransferase | Glucose-1-phosphate + TTP ⇌ PPi + dTDPglucose | cytosol | 2.7.7.24 | (peg.1975) or (peg.3344) or (peg.349) | -
rxn01997: dTDPglucose 4,6-hydro-lyase | dTDPglucose → H2O + dTDP-4-oxo-6-deoxy-D-glucose | cytosol | 4.2.1.46 | (peg.1977) or (peg.3345) | -
rxn02000: dTDP-4-dehydro-6-deoxy-D-glucose 3,5-epimerase | dTDP-4-oxo-6-deoxy-D-glucose ⇌ dTDP-4-oxo-L-rhamnose | cytosol | 5.1.3.13 | peg.1974 | -
rxn02003: dTDP-6-deoxy-L-mannose:NADP+ 4-oxidoreductase | NADP + dTDP-rhamnose ⇌ NADPH + H+ + dTDP-4-oxo-L-rhamnose | cytosol | 1.1.1.133 | peg.1976 | -